Lysine biosynthesis in Listeria monocytogenes serotype 4a (strain M7)
Subsystem of Path2Models BMID000000142325, a genome-scale metabolic model of Listeria monocytogenes serotype 4a (strain M7). It holds 17 reactions and 18 genes.
The model assigns no subsystems; reactions are grouped by the KEGG pathway of their KEGG reaction, so a group may be only a fragment of its pathway. Arrows are two-way because the pipeline did not curate directions.

1. ATP:L-aspartate 4-phosphotransferase, EC 2.7.2.4
   ATP + L-aspartate(1-) <=> 4-phosphonato-L-aspartic acid(2-) + ADP  (intracellular)
   Genes: LMM7_1238 or LMM7_1523 or LMM7_2418
   KEGG R00480

2. L-Aspartate-4-semialdehyde:NADP+ oxidoreductase (phosphorylating), EC 1.2.1.11
   H(+) + 4-phosphonato-L-aspartic acid(2-) + NADPH <=> L-aspartate 4-semialdehyde + NADP(+) + phosphate  (intracellular)
   Genes: LMM7_1524
   KEGG R02291

3. L-Homoserine:NAD+ oxidoreductase, EC 1.1.1.3
   H(+) + NADH(2-) + L-aspartate 4-semialdehyde <=> L-homoserine zwitterion + NAD(+)  (intracellular)
   Genes: LMM7_2590
   KEGG R01773

4. L-homoserine:NADP+ oxidoreductase, EC 1.1.1.3
   H(+) + L-aspartate 4-semialdehyde + NADPH <=> L-homoserine zwitterion + NADP(+)  (intracellular)
   Genes: LMM7_2590
   KEGG R01775

5. 2,3,4,5-Tetrahydrodipicolinate:NADP+ oxidoreductase, EC 1.3.1.26
   H(+) + NADPH + (S)-2,3-dihydrodipicolinate <=> (S)-2,3,4,5-tetrahydrodipicolinate(2-) + NADP(+)  (intracellular)
   Genes: LMM7_2000
   KEGG R04199

6. LysW-gamma-L-alpha-aminoadipate 6-semialdehyde:NADP+ 6-oxidoreductase (phosphorylating), EC 1.2.1.-
   H(+) + LysW-gamma-L-alpha-aminoadipyl 6-phosphate + NADPH <=> 2 H(+) + LysW-gamma-L-alpha-aminoadipate 6-semialdehyde + NADP(+) + phosphate  (intracellular)
   Genes: LMM7_0017
   KEGG R09777

7. 2,3,4,5-Tetrahydrodipicolinate:NAD+ oxidoreductase, EC 1.3.1.26
   H(+) + NADH(2-) + (S)-2,3-dihydrodipicolinate <=> (S)-2,3,4,5-tetrahydrodipicolinate(2-) + NAD(+)  (intracellular)
   Genes: LMM7_2000
   KEGG R04198

8. Acetyl-CoA:L-2,3,4,5-tetrahydrodipicolinate N2-acetyltransferase, EC 2.3.1.89
   H2O + acetyl-CoA(4-) + (S)-2,3,4,5-tetrahydrodipicolinate(2-) <=> CoA + (S)-2-acetamido-6-oxopimelate(2-)  (intracellular)
   Genes: LMM7_1048
   KEGG R04364

9. R04467, EC 2.6.1.-
   (S)-2-acetamido-6-oxopimelate(2-) + L-glutamate <=> N-acetyl-LL-2,6-diaminopimelate(1-) + 2-oxoglutarate  (intracellular)
   Genes: LMM7_1043
   KEGG R04467

10. N6-Acetyl-LL-2,6-diaminoheptanedioate amidohydrolase, EC 3.5.1.47
   acetate + (2S,6S)-2,6-diaminopimelic acid dizwitterion <=> N-acetyl-LL-2,6-diaminopimelate(1-) + H2O  (intracellular)
   Genes: LMM7_1049
   KEGG R02733

11. L-aspartate-4-semialdehyde hydro-lyase [adding pyruvate and cyclizing; (2S,4S)-4-hydroxy-2,3,4,5-tetrahydrodipicolinate-forming], EC 4.3.3.-, 4.3.3.7
   pyruvate + L-aspartate 4-semialdehyde <=> H(+) + H2O + (4S)-4-hydroxy-2,3,4,5-tetrahydro-(2S)-dipicolinate  (intracellular)
   Genes: LMM7_1522
   KEGG R10147

12. UDP-N-acetylmuramoyl-L-alanyl-D-glutamyl-meso-2,6-diaminoheptanedioate:D-alanyl-D-alanine ligase(ADP-forming), EC 6.3.2.10, 6.3.2.15
   H(+) + UDP-N-acetylmuramoyl-L-alanyl-D-glutamyl-6-carboxy-L-lysyl-D-alanyl-D-alanine + ADP + phosphate <=> UDP-N-acetylmuramoyl-L-alanyl-D-gamma-glutamyl-meso-2,6-diaminoheptanedioate(4-) + ATP + D-alanyl-D-alanine  (intracellular)
   Genes: LMM7_0887
   KEGG R04617

13. UDP-N-acetylmuramoyl-L-alanyl-D-glutamate:(L)-meso-2,6-diaminoheptanedioate gamma-ligase (ADP-forming), EC 6.3.2.13
   H(+) + UDP-N-acetylmuramoyl-L-alanyl-D-gamma-glutamyl-meso-2,6-diaminoheptanedioate(4-) + ADP + phosphate <=> ATP + meso-2,6-diaminopimelic acid dizwitterion + UDP-N-acetylmuramoyl-L-alanyl-D-glutamate(4-)  (intracellular)
   Genes: LMM7_2125
   KEGG R02788

14. LL-2,6-Diaminoheptanedioate 2-epimerase, EC 5.1.1.7
   (2S,6S)-2,6-diaminopimelic acid dizwitterion <=> meso-2,6-diaminopimelic acid dizwitterion  (intracellular)
   Genes: LMM7_2106
   KEGG R02735

15. meso-2,6-diaminoheptanedioate carboxy-lyase (L-lysine-forming), EC 4.1.1.20
   H(+) + meso-2,6-diaminopimelic acid dizwitterion <=> CO(2) + L-lysinium(1+)  (intracellular)
   Genes: LMM7_2045
   KEGG R00451

16. N-Succinyl-LL-2,6-diaminoheptanedioate amidohydrolase, EC 3.5.1.18
   succinate(2-) + (2S,6S)-2,6-diaminopimelic acid dizwitterion <=> N-(3-carboxylatopropionyl)-LL-2,6-diaminopimelate(2-) + H2O  (intracellular)
   Genes: LMM7_0294 or LMM7_1712
   KEGG R02734

17. 2-Hydroxybutane-1,2,4-tricarboxylate hydro-lyase, EC 4.2.1.114, 4.2.1.36, 4.2.1.79
   H2O + but-1-ene-1,2,4-tricarboxylate <=> (2R)-homocitrate  (intracellular)
   Genes: LMM7_1733
   KEGG R03444

Genes: LMM7_1238, LMM7_1523, LMM7_2418, LMM7_1524, LMM7_2590, LMM7_0887, LMM7_1522, LMM7_2000, LMM7_1048, LMM7_1043, LMM7_1049, LMM7_0294, LMM7_1712, LMM7_2106, LMM7_2045, LMM7_2125, LMM7_1733, LMM7_0017